Pentose phosphate pathway in an organism or community that the file does not name
Subsystem of Model Exported from COBRA Toolbox (emilpaulitz/PCM), a genome-scale metabolic model of an organism or community that the file does not name. It holds 10 reactions and 11 genes.

- H2O, water + Glucono-delta-lactone-6-phosphate → H+, proton + 6-Phospho-D-gluconate in the chloroplast. 6-Phosphogluconolactonase (EC 3.1.1.31), encoded by lcl_OU466858.1_prot_CAH2044327.1_675. KEGG R02035.
- Adenosine 5-triphosphate + H+, proton + D-Fructose 6-phosphate → Adenosine 5-diphosphate + Fructose 1,6-bisphosphate in the chloroplast. ATP:D-fructose-6-phosphate 1-phosphotransferase (EC 2.7.1.11), encoded by TAV2_LOCUS14818 or lcl_OU466858.1_prot_CAH2043990.1_509 or lcl_OU466860.2_prot_CAH2061511.1_2645.
- Adenosine 5-diphosphate + 2-Deoxy-D-ribose 5-phosphate → Adenosine 5-triphosphate + H+, proton + Deoxyribose in the chloroplast. ATP:2-deoxy-D-ribose 5-phosphotransferase (EC 2.7.1.15, 2.7.1.229), encoded by lcl_OU466857.2_prot_CAH2037221.1_2573. Imported from aragem model, gpr from Uniprot
- Adenosine 5-triphosphate + D-Gluconic acid → Adenosine 5-diphosphate + 2 H+, proton + 6-Phospho-D-gluconate in the chloroplast. ATP:D-gluconate 6-phosphotransferase (EC 2.7.1.12), encoded by Potri.019G048200. Evidence and GPR from Uniprot or BRENDA
- alpha-D-Ribose 1-phosphate ⇌ 2 H+, proton + D-Ribose 5-phosphate in the chloroplast. D-Ribose 1,5-phosphomutase (EC 5.4.2.2), encoded by TAV2_LOCUS21783 or lcl_OU466862.2_prot_CAH2070313.1_1155.
- Nicotinamide adenine dinucleotide + 6-Phospho-D-gluconate ⇌ Nicotinamide adenine dinucleotide - reduced + CO2, carbon dioxide + Ribulose 5-phosphate in the chloroplast. 6PG dehydrogenase (EC 1.1.1.44), encoded by lcl_OU466858.1_prot_CAH2048302.1_3164. KEGG R01528.
- Nicotinamide adenine dinucleotide phosphate + 6-Phospho-D-gluconate ⇌ Nicotinamide adenine dinucleotide phosphate - reduced + CO2, carbon dioxide + Ribulose 5-phosphate in the chloroplast. 6PG dehydrogenase (EC 1.1.1.44), encoded by lcl_OU466858.1_prot_CAH2048302.1_3164. KEGG R01528.
- Nicotinamide adenine dinucleotide + beta-D-Glucose → Nicotinamide adenine dinucleotide - reduced + H+, proton + D-Glucono-1,5-lactone in the chloroplast. beta-D-glucose:NAD+ 1-oxoreductase (EC 1.1.1.47), encoded by lcl_OU466857.2_prot_CAH2034032.1_620 or lcl_OU466862.2_prot_CAH2072878.1_3006. Evidence and GPR from Uniprot or BRENDA
- H2O, water + D-Glucono-1,5-lactone → D-Gluconic acid in the chloroplast. D-glucono-1,5-lactone lactonohydrolase (EC 3.1.1.17), no gene assigned. Evidence and GPR from Uniprot or BRENDA
- Nicotinamide adenine dinucleotide phosphate + beta-D-Glucose → Nicotinamide adenine dinucleotide phosphate - reduced + H+, proton + D-Glucono-1,5-lactone in the chloroplast. beta-D-glucose:NADP+ 1-oxoreductase (EC 1.1.1.47), encoded by lcl_OU466857.2_prot_CAH2034032.1_620 or lcl_OU466862.2_prot_CAH2072878.1_3006. Evidence and GPR from Uniprot or BRENDA